One subsystem of cleanWorkspace (franciscozorrilla/Chalmers-iGEM2018), a genome-scale metabolic model of an organism or community that the file does not name: 9 reactions.

1. HMR_0709, EC 3.1.2.2, 3.1.2.22
   H2O + palmitoyl-CoA -> CoA + palmitate  (system)

2. HMR_2172, EC 3.1.2.14, 3.1.2.21
   dodecanoyl-[ACP] + H2O -> [ACP] + lauric acid  (system)

3. HMR_2150, EC 2.3.1.85
   [ACP] + acetyl-CoA -> acetyl-[ACP] + CoA  (system)

4. HMR_2151, EC 2.3.1.85, 2.3.1.39
   [ACP] + malonyl-CoA -> CoA + malonyl-[ACP]  (system)

5. HMR_2177, EC 3.1.2.14, 3.1.2.21
   H2O + tetradecanoyl-[ACP] -> [ACP] + myristic acid  (system)

6. HMR_2182, EC 3.1.2.14, 3.1.2.21
   H2O + hexadecanoyl-[ACP] -> [ACP] + palmitate  (system)

7. HMR_2248, EC 3.1.2.14, 3.1.2.21
   H2O + tridecanoyl-[ACP] -> [ACP] + tridecylic acid  (system)

8. HMR_2253, EC 3.1.2.14, 3.1.2.21
   H2O + pentadecanoyl-[ACP] -> [ACP] + pentadecylic acid  (system)

9. HMR_2258, EC 3.1.2.14, 3.1.2.21
   H2O + heptadecanoyl-[ACP] -> [ACP] + margaric acid  (system)

Subsystem: Fatty acid transfer reactions